One subsystem of KBase model GCF_000012465.1, a genome-scale metabolic model of Prochlorococcus marinus str. NATL2A: 16 reactions and 16 genes.
The model file names no subsystems; reactions are grouped by the subsystem or pathway that their identifiers have in BiGG, VMH, KEGG or MetaCyc, so a group may be only a fragment of its pathway.

- ATP + L-Aspartate <-> ADP + 4-Phospho-L-aspartate in the cytosol. ATP:L-aspartate 4-phosphotransferase (EC 2.7.2.4), encoded by PMN2A_RS09515.
- NADPH + H+ + 4-Phospho-L-aspartate -> NADP + Phosphate + L-Aspartate4-semialdehyde in the cytosol. L-Aspartate-4-semialdehyde:NADP+ oxidoreductase (phosphorylating) (EC 1.2.1.11), encoded by PMN2A_RS09545.
- NAD + L-Homoserine <-> NADH + H+ + L-Aspartate4-semialdehyde in the cytosol. L-Homoserine:NAD+ oxidoreductase (EC 1.1.1.3), encoded by PMN2A_RS06675.
- NADP + L-Homoserine <-> NADPH + H+ + L-Aspartate4-semialdehyde in the cytosol. L-Homoserine:NADP+ oxidoreductase (EC 1.1.1.3), encoded by PMN2A_RS06675.
- H2O + O2 + Glycine -> NH3 + H2O2 + Glyoxalate in the cytosol. glycine:oxygen oxidoreductase (deaminating) (EC 1.4.3.19, 1.4.3.2, 1.4.3.3), encoded by PMN2A_RS00275.
- ATP + L-Homoserine <-> ADP + H+ + O-Phospho-L-homoserine in the cytosol. ATP:L-homoserine O-phosphotransferase (EC 2.7.1.39), encoded by PMN2A_RS03095.
- H2O + O-Phospho-L-homoserine -> Phosphate + L-Threonine in the cytosol. O-phospho-L-homoserine phosphate-lyase (adding water;L-threonine-forming) (EC 4.2.3.1, 4.2.99.2), encoded by PMN2A_RS09935.
- L-Threonine -> NH3 + 2-Oxobutyrate in the cytosol. L-threonine ammonia-lyase (2-oxobutanoate-forming) (EC 4.3.1.19), encoded by PMN2A_RS04425.
- NAD + 3-Phosphoglycerate <-> NADH + H+ + 3-Phosphonooxypyruvate in the cytosol. 3-Phospho-D-glycerate:NAD+ 2-oxidoreductase (EC 1.1.1.95), encoded by PMN2A_RS07835.
- ADP + H+ + 3-Phosphoglycerate -> ATP + Glycerate in the cytosol. ATP:(R)-glycerate 3-phosphotransferase (EC 2.7.1.31), no gene assigned.
- NAD + Dihydrolipolprotein <-> NADH + H+ + Lipoylprotein in the cytosol. dihydrolipoylprotein:NAD+ oxidoreductase (EC 1.8.1.4), encoded by PMN2A_RS07510 or (PMN2A_RS09625 and PMN2A_RS09620) or PMN2A_RS09625.
- Glycine + H+ + Lipoylprotein -> CO2 + S-Aminomethyldihydrolipoylprotein in the cytosol. glycine:lipoylprotein oxidoreductase (decarboxylating and acceptor-aminomethylating) (EC 1.4.4.2), encoded by PMN2A_RS09620.
- Tetrahydrofolate + S-Aminomethyldihydrolipoylprotein -> NH3 + 5-10-Methylenetetrahydrofolate + Dihydrolipolprotein in the cytosol. S-aminomethyldihydrolipoylprotein:(6S)-tetrahydrofolate aminomethyltransferase (ammonia-forming) (EC 2.1.2.10), encoded by PMN2A_RS09735 and PMN2A_RS09625.
- H2O + Glycine + 5-10-Methylenetetrahydrofolate <-> L-Serine + Tetrahydrofolate in the cytosol. 5,10-Methylenetetrahydrofolate:glycine hydroxymethyltransferase (EC 2.1.2.1), encoded by PMN2A_RS01515.
- Pyruvate + L-Serine <-> L-Alanine + Hydroxypyruvate in the cytosol. L-Serine:pyruvate aminotransferase (EC 2.6.1.51), encoded by PMN2A_RS03665.
- L-Serine + Indoleglycerol phosphate -> H2O + L-Tryptophan + Glyceraldehyde3-phosphate in the cytosol. L-serine hydro-lyase [adding 1-C-(indol-3-yl)glycerol 3-phosphate; L-tryptophan and glyceraldehyde-3-phosphate-forming] (EC 4.2.1.20), encoded by PMN2A_RS02980 and PMN2A_RS01050.

Subsystem: Glycine, serine and threonine metabolism